AGORA2 Escherichia coli DEC2B: Nucleotide salvage pathway
Organism: Escherichia coli DEC2B
4 reactions and 6 genes.

reaction | equation | compartment | EC | gene rule | PMID
Adenine Phosphoribosyltransferase | Adenine + 5-Phospho-alpha-D-ribose 1-diphosphate → AMP + Diphosphate | cytosol | 2.4.2.7, 2.4.2.8 | WP_000127356.1 or BC68_RS20835 | -
Guanine Phosphoribosyltransferase | Guanine + 5-Phospho-alpha-D-ribose 1-diphosphate → GMP + Diphosphate | cytosol | 2.4.2.22, 2.4.2.7, 2.4.2.8 | BC68_RS22315 or BC68_RS21720 | -
Hypoxanthine Phosphoribosyltransferase (Hypoxanthine) | Hypoxanthine + 5-Phospho-alpha-D-ribose 1-diphosphate → IMP + Diphosphate | cytosol | 2.4.2.8 | BC68_RS22315 | -
uracil phosphoribosyltransferase | 5-Phospho-alpha-D-ribose 1-diphosphate + uracil → Diphosphate + UMP | cytosol | 2.4.2.9 | unknown gene and (BC68_RS10050 or WP_001295473.1) | -

Genes: WP_000127356.1, BC68_RS20835, BC68_RS22315, BC68_RS21720, BC68_RS10050, WP_001295473.1